# Cardiolipin Biosynthesis CL(i-13:0/i-13:0/i-15:0/i-21:0) (SMP0057383, PW058304)

Organism: Homo sapiens
Category: Disease

## Summary
Cardiolipin (CL) is an important component of the inner mitochondrial membrane where it constitutes about 20% of the total lipid composition. It is essential for the optimal function of numerous enzymes that are involved in mitochondrial energy metabolism. (Wikipedia) Cardiolipin biosynthesis occurs mainly in the mitochondria, but there also exists an alternative synthesis route for CDP-diacylglycerol that takes place in the endoplasmic reticulum. This second route may supplement this pathway. All membrane-localized enzymes are coloured dark green in the image. First, dihydroxyacetone phosphate (or glycerone phosphate) from glycolysis is used by the cytosolic enzyme glycerol-3-phosphate dehydrogenase [NAD(+)] to synthesize sn-glycerol 3-phosphate. Second, the mitochondrial outer membrane enzyme glycerol-3-phosphate acyltransferase esterifies an acyl-group to the sn-1 position of sn-glycerol 3-phosphate to form 1-acyl-sn-glycerol 3-phosphate (lysophosphatidic acid or LPA). Third, the enzyme 1-acyl-sn-glycerol-3-phosphate acyltransferase converts LPA into phosphatidic acid (PA or 1,2-diacyl-sn-glycerol 3-phosphate) by esterifying an acyl-group to the sn-2 position of the glycerol backbone. PA is then transferred to the inner mitochondrial membrane to continue cardiolipin synthesis. Fourth, magnesium-dependent phosphatidate cytidylyltransferase catalyzes the conversion of PA into CDP-diacylglycerol. Fifth, CDP-diacylglycerol--glycerol-3-phosphate 3-phosphatidyltransferase synthesizes phosphatidylglycerophosphate (PGP). Sixth, phosphatidylglycerophosphatase and protein-tyrosine phosphatase dephosphorylates PGP to form phosphatidylglycerol (PG). Last, cardiolipin synthase catalyzes the synthesis of cardiolipin by transferring a phosphatidyl group from a second CDP-diacylglycerol to PG. It requires a divalent metal cation cofactor. Newly synthesized cardiolipins undergo remodeling, a process carried out by the enzyme tafazzin. A mutated tafazzin gene disrupts this post-synthetic remodeling and causes Barth syndrome (BTHS), an X-linked human disease (PMID: 16973164). BTHS patients seem to lack acyl specificity and consequently, many potential cardiolipin species can exist (PMID: 16226238).

## Reactions and transport
1. NADH + Dihydroxyacetone phosphate + Hydrogen Ion => NAD + Glycerol 3-phosphate; catalyst: Glycerol-3-phosphate dehydrogenase [NAD(+)], cytoplasmic (GPD1)
2. Isotridecanoyl-CoA + Glycerol 3-phosphate => Coenzyme A + LPA(i-13:0/0:0); catalyst: Glycerol-3-phosphate acyltransferase 1, mitochondrial (GPAM)
3. LPA(i-13:0/0:0) + Isotridecanoyl-CoA => Coenzyme A + PA(i-13:0/i-13:0); catalyst: 1-acyl-sn-glycerol-3-phosphate acyltransferase epsilon (AGPAT5)
4. Cytidine triphosphate + PA(i-13:0/i-13:0) => CDP-DG(i-13:0/i-13:0) + Pyrophosphate; catalyst: Phosphatidate cytidylyltransferase 2 (CDS2); EC 2.7.7.41
5. CDP-DG(i-13:0/i-13:0) + Glycerol 3-phosphate => Cytidine monophosphate + PGP(i-13:0/i-13:0); catalyst: CDP-diacylglycerol--glycerol-3-phosphate 3-phosphatidyltransferase, mitochondrial (PGS1); EC 2.7.8.5
6. Water + PGP(i-13:0/i-13:0) => Phosphate + PG(i-13:0/i-13:0); catalyst: Phosphatidylglycerophosphatase and protein-tyrosine phosphatase 1 (PTPMT1)
7. CDP-DG(i-15:0/i-21:0) + PG(i-13:0/i-13:0) => Cytidine monophosphate + CL(i-13:0/i-13:0/i-15:0/i-21:0); catalyst: Cardiolipin synthase (CRLS1)

## Linked pathways
Glycolysis via Dihydroxyacetone phosphate

## Proteins
Phosphatidate cytidylyltransferase 2 (CDS2, O95674); Cardiolipin synthase (CRLS1, Q9UJA2); CDP-diacylglycerol--glycerol-3-phosphate 3-phosphatidyltransferase, mitochondrial (PGS1, Q32NB8); Glycerol-3-phosphate acyltransferase 1, mitochondrial (GPAM, Q9HCL2); Glycerol-3-phosphate dehydrogenase [NAD(+)], cytoplasmic (GPD1, P21695); Phosphatidylglycerophosphatase and protein-tyrosine phosphatase 1 (PTPMT1, Q8WUK0); 1-acyl-sn-glycerol-3-phosphate acyltransferase epsilon (AGPAT5, Q9NUQ2)

## Metabolites
CDP-DG(i-13:0/i-13:0); CDP-DG(i-15:0/i-21:0); CL(i-13:0/i-13:0/i-15:0/i-21:0); Coenzyme A; Cytidine monophosphate; Cytidine triphosphate; Dihydroxyacetone phosphate; Glycerol 3-phosphate; Hydrogen Ion; Isotridecanoyl-CoA; LPA(i-13:0/0:0); NAD; NADH; PA(i-13:0/i-13:0); PG(i-13:0/i-13:0); PGP(i-13:0/i-13:0); Phosphate; Pyrophosphate; Water

## References
PMID 16678169, PMID 21173190, PMID 22409430, PMID 18238778, PMID 16460752, PMID 24549054, PMID 7772607, PMID 14702039, PMID 17974005